# Quorum sensing - Rhizobium sp. N731
KEGG pathway rhx02024
Organism: Rhizobium sp. N731 (Prokaryotes > Bacteria > Alphaproteobacteria > Rhizobium)
Genes are placed on KEGG's reference pathway by orthology. The organism may not use every step.
Class: Cellular Processes > Cellular community - prokaryotes

Interactions and regulation (reference wiring, genes placed by orthology):
Key: -> activation, -| inhibition, => induced expression, =| repressed expression, --- binding, -+- dissociation, ..> indirect effect, -/- lost interaction, ... state change.
raiI is linked to raiR via N-(3-Hydroxy-7-cis-tetradecenoyl)homoserine lactone
raiR => raiI
AMK02_CH03468 [crp] => AMK02_CH02796 [zur]

Genes:
hfq (AMK02_CH02048): RNA-binding protein Hfq [K03666]
aroG (AMK02_CH02436): phospho-2-dehydro-3-deoxyheptonate aldolase [K01626; EC 2.5.1.54]
AMK02_CH02442: 3-deoxy-7-phosphoheptulonate synthase protein [K01626; EC 2.5.1.54]
AMK02_CH02810: phenazine biosynthesis PhzC/PhzF-like protein [K06998; EC 5.3.3.17]
AMK02_CH03612: phenazine biosynthesis PhzC/PhzF-like protein [K06998; EC 5.3.3.17]
kdpE (AMK02_PE00272): response regulator protein KdpE [K07667]
AMK02_CH04126: LuxR family transcriptional regulator protein [K07782]
raiI (AMK02_CH03019): acyl-homoserine-lactone synthase [K20248; EC 2.3.1.184]
raiR (AMK02_CH03018): transcriptional activator protein [K20252]
AMK02_CH02215: protein RhiA [K20268]
AMK02_CH02990: spermidine/putrescine ABC transporter substrate-binding protein [K02055]
AMK02_CH03010: spermidine/putrescine ABC transporter substrate-binding protein [K02055]
AMK02_CH03517: spermidine/putrescine ABC transporter substrate-binding protein [K02055]
AMK02_CH03779: spermidine/putrescine ABC transporter substrate-binding protein [K02055]
AMK02_PA00102: ABC transporter substrate-binding protein [K02055]
AMK02_PB00030: spermidine/putrescine ABC transporter substrate-binding protein [K02055]
AMK02_CH02992: spermidine/putrescine ABC transporter permease protein [K02053]
AMK02_CH03008: spermidine/putrescine ABC transporter permease protein [K02053]
AMK02_CH03519: spermidine/putrescine ABC transporter permease protein [K02053]
AMK02_CH03782: spermidine/putrescine ABC transporter permease protein [K02053]
AMK02_PA00104: ABC transporter permease protein [K02053]
AMK02_PB00032: spermidine/putrescine ABC transporter permease protein [K02053]
AMK02_CH02991: spermidine/putrescine ABC transporter permease protein [K02054]
AMK02_CH03009: spermidine/putrescine ABC transporter permease protein [K02054]
AMK02_CH03518: spermidine/putrescine ABC transporter permease protein [K02054]
AMK02_CH03781: spermidine/putrescine ABC transporter permease protein [K02054]
AMK02_PA00103: ABC transporter permease protein [K02054]
AMK02_PB00031: spermidine/putrescine ABC transporter permease protein [K02054]
potA-1 (AMK02_CH02993): spermidine/putrescine ABC transporter ATP-binding protein PotA 1 [K02052]
potA-2 (AMK02_CH03011): spermidine/putrescine ABC transporter ATP-binding protein PotA 2 [K02052]
AMK02_CH03520: spermidine/putrescine ABC transporter ATP-binding protein [K02052]
AMK02_CH03780: spermidine/putrescine ABC transporter ATP-binding protein [K02052]
AMK02_PA00105: ABC transporter ATP-binding protein [K02052]
potA-3 (AMK02_PB00033): spermidine/putrescine ABC transporter ATP-binding protein PotA 3 [K02052]
AMK02_CH02034: branched-chain amino acid ABC transporter substrate-binding protein [K01999]
AMK02_CH02339: amino acid ABC transporter substrate-binding protein [K01999]
AMK02_CH03182: Leu/Ile/Val ABC transporter substrate-binding protein [K01999]
AMK02_CH03403: high-affinity branched-chain amino acid ABC transporter substrate-binding protein [K01999]
AMK02_CH03548: high-affinity branched-chain amino acid ABC transporter substrate-binding protein [K01999]
AMK02_PE00287: high-affinity branched-chain amino acid ABC transporter substrate-binding protein [K01999]
AMK02_CH01524: branched-chain amino acid ABC transporter permease protein [K01997]
AMK02_CH02035: branched-chain amino acid ABC transporter permease protein [K01997]
livH-1 (AMK02_CH03408): high-affinity branched-chain amino acid ABC transporter permease protein LivH 1 [K01997]
AMK02_CH03549: high-affinity branched-chain amino acid ABC transporter permease protein [K01997]
livH-2 (AMK02_PE00290): high-affinity branched-chain amino acid ABC transporter permease protein LivH 2 [K01997]
AMK02_CH02036: branched-chain amino acid ABC transporter permease protein [K01998]
livM-1 (AMK02_CH03407): high-affinity branched-chain amino acid ABC transporter permease protein LivM 1 [K01998]
AMK02_CH03550: high-affinity branched-chain amino acid ABC transporter permease protein [K01998]
livM-2 (AMK02_PE00291): high-affinity branched-chain amino acid ABC transporter permease protein LivM 2 [K01998]
AMK02_CH02037: branched-chain amino acid ABC transporter ATP-binding protein [K01995]
livG-1 (AMK02_CH03406): high-affinity branched-chain amino acid ABC transporter ATP-binding protein LivG 1 [K01995]
AMK02_CH03551: high-affinity branched-chain amino acid ABC transporter ATP-binding protein [K01995]
livG-2 (AMK02_PE00288): high-affinity branched-chain amino acid ABC transporter ATP-binding protein LivG 2 [K01995]
AMK02_CH02038: branched-chain amino acid ABC transporter ATP-binding protein [K01996]
livF-1 (AMK02_CH03405): high-affinity branched-chain amino acid ABC transporter ATP-binding protein LivF 1 [K01996]
AMK02_CH03552: high-affinity branched-chain amino acid ABC transporter ATP-binding protein [K01996]
livF-2 (AMK02_PE00289): high-affinity branched-chain amino acid ABC transporter ATP-binding protein LivF 2 [K01996]
AMK02_PC00046: metallo-beta-lactamase family hydrolase protein [K13075; EC 3.1.1.81]
fadD (AMK02_CH00495): long-chain-fatty-acid--CoA ligase [K01897; EC 6.2.1.3]
AMK02_CH03468: Crp family transcriptional regulator protein [K10914]
AMK02_CH02796: Fur family ferric uptake regulator protein [K09823]
AMK02_CH01559: riboflavin biosynthesis protein RibD [K11752; EC 3.5.4.26, 1.1.1.193]
AMK02_PE00384: hypothetical protein [K09936]
AMK02_PE00385: hypothetical protein [K09936]
oppA (AMK02_CH03186): oligopeptide ABC transporter substrate-binding protein OppA [K15580]
oppB (AMK02_CH03187): oligopeptide ABC transporter permease protein OppB [K15581]
oppC (AMK02_CH03188): oligopeptide ABC transporter permease protein OppC [K15582]
oppD (AMK02_CH03189): oligopeptide ABC transporter ATP-binding protein OppD [K15583]
oppF (AMK02_CH03190): oligopeptide ABC transporter ATP-binding protein OppF [K10823]
AMK02_PC00369: bacteriocin ABC transporter ATP-binding protein [K20344]
AMK02_PC00368: HlyD family secretion protein [K20345]
AMK02_CH00225: peptide ABC transporter substrate-binding protein [K02035]
AMK02_CH00646: oligopeptide ABC transporter substrate-binding protein [K02035]
AMK02_CH02121: dipeptide ABC transporter substrate-binding protein [K02035]
AMK02_CH02161: peptide ABC transporter substrate-binding protein [K02035]
AMK02_CH04115: dipeptide ABC transporter substrate-binding protein [K02035]
AMK02_PA00031: oligopeptide ABC transporter substrate-binding protein [K02035]
AMK02_PB00058: dipeptide/oligopeptide ABC transporter substrate-binding protein [K02035]
AMK02_PB00117: dipeptide/oligopeptide ABC transporter substrate-binding protein [K02035]
AMK02_PB00201: oligopeptide ABC transporter substrate-binding protein [K02035]
AMK02_PB00206: oligopeptide ABC transporter substrate-binding protein [K02035]
AMK02_PD00182: oligopeptide ABC transporter substrate-binding protein [K02035]
AMK02_PD00187: dipeptide ABC transporter substrate-binding protein [K02035]
AMK02_PD00306: dipeptide ABC transporter substrate-binding protein [K02035]
AMK02_PE00043: oligopeptide ABC transporter substrate-binding protein [K02035]
AMK02_PE00197: oligopeptide ABC transporter substrate-binding protein [K02035]
AMK02_PE00349: oligopeptide ABC transporter substrate-binding protein [K02035]
AMK02_PE00356: dipeptide/oligopeptide ABC transporter substrate-binding protein [K02035]
AMK02_CH00224: peptide ABC transporter permease protein [K02033]
AMK02_CH00645: oligopeptide ABC transporter permease protein [K02033]
AMK02_CH02122: dipeptide ABC transporter permease protein [K02033]
AMK02_CH04116: dipeptide ABC transporter permease protein [K02033]
AMK02_PA00032: oligopeptide ABC transporter permease protein [K02033]
AMK02_PB00059: dipeptide/oligopeptide ABC transporter permease protein [K02033]
AMK02_PB00116: dipeptide/oligopeptide ABC transporter permease protein [K02033]
AMK02_PB00202: oligopeptide ABC transporter permease protein [K02033]
AMK02_PD00181: oligopeptide ABC transporter permease protein [K02033]
AMK02_PD00188: dipeptide ABC transporter permease protein [K02033]
AMK02_PD00307: dipeptide ABC transporter permease protein [K02033]
AMK02_PE00042: oligopeptide ABC transporter permease protein [K02033]
AMK02_PE00196: oligopeptide ABC transporter permease protein [K02033]
AMK02_PE00348: oligopeptide ABC transporter permease protein [K02033]
AMK02_PE00357: dipeptide/oligopeptide ABC transporter permease protein [K02033]
AMK02_CH00223: peptide ABC transporter permease protein [K02034]
AMK02_CH00644: oligopeptide ABC transporter permease protein [K02034]
AMK02_CH02123: dipeptide ABC transporter permease protein [K02034]
AMK02_CH04117: dipeptide ABC transporter permease protein [K02034]
AMK02_PA00033: oligopeptide ABC transporter permease protein [K02034]
AMK02_PB00060: dipeptide/oligopeptide ABC transporter permease protein [K02034]
AMK02_PB00115: dipeptide/oligopeptide ABC transporter permease protein [K02034]
AMK02_PB00203: oligopeptide ABC transporter permease protein [K02034]
AMK02_PD00180: oligopeptide ABC transporter permease protein [K02034]
AMK02_PD00189: dipeptide ABC transporter permease protein [K02034]
AMK02_PD00308: dipeptide ABC transporter permease protein [K02034]
AMK02_PE00041: oligopeptide ABC transporter permease protein [K02034]
AMK02_PE00195: oligopeptide ABC transporter permease protein [K02034]
AMK02_PE00347: oligopeptide ABC transporter permease protein [K02034]
AMK02_PE00358: dipeptide/oligopeptide ABC transporter permease protein [K02034]
AMK02_CH00642: oligopeptide ABC transporter ATP-binding protein [K02031]
AMK02_CH02124: dipeptide ABC transporter ATP-binding protein [K02031]
AMK02_CH04118: dipeptide ABC transporter ATP-binding protein [K02031]
AMK02_PA00034: oligopeptide ABC transporter ATP-binding protein [K02031]
AMK02_PB00061: dipeptide/oligopeptide ABC transporter ATP-binding protein [K02031]
AMK02_PB00114: dipeptide/oligopeptide ABC transporter ATP-binding protein [K02031]
AMK02_PB00204: oligopeptide ABC transporter ATP-binding protein [K02031]
AMK02_PD00179: oligopeptide ABC transporter ATP-binding protein [K02031]
AMK02_PD00190: dipeptide ABC transporter ATP-binding protein [K02031]
AMK02_PD00309: dipeptide ABC transporter ATP-binding protein [K02031]
AMK02_PE00044: oligopeptide ABC transporter ATP-binding protein [K02031]
AMK02_PE00194: oligopeptide ABC transporter ATP-binding protein [K02031]
AMK02_PE00346: oligopeptide ABC transporter ATP-binding protein [K02031]
AMK02_PE00361: glutathione ABC transporter ATP-binding protein [K02031]
AMK02_CH00641: oligopeptide ABC transporter ATP-binding protein [K02032]
AMK02_CH02125: dipeptide ABC transporter ATP-binding protein [K02032]
AMK02_CH04119: dipeptide ABC transporter ATP-binding protein [K02032]
AMK02_PA00035: oligopeptide ABC transporter ATP-binding protein [K02032]
AMK02_PB00062: dipeptide/oligopeptide ABC transporter ATP-binding protein [K02032]
AMK02_PB00113: dipeptide/oligopeptide ABC transporter ATP-binding protein [K02032]
AMK02_PD00191: dipeptide ABC transporter ATP-binding protein [K02032]
AMK02_PE00193: oligopeptide ABC transporter ATP-binding protein [K02032]
AMK02_PE00345: oligopeptide ABC transporter ATP-binding protein [K02032]
oxaA (AMK02_CH00452): membrane protein insertase OxaA/YidC [K03217]
AMK02_PC00012: peptidase S8/S53 family subtilisin-related protein [K14645; EC 3.4.21.-]
secDF-1 (AMK02_CH00669): preprotein translocase subunit SecDF 1 [K12257]
secDF-2 (AMK02_CH01885): preprotein translocase subunit SecDF 2 [K12257]
secE (AMK02_CH01704): preprotein translocase subunit SecE [K03073]
AMK02_CH02254: preprotein translocase SecG subunit protein [K03075]
secY (AMK02_CH01742): preprotein translocase subunit SecY [K03076]
yajC (AMK02_CH01884): preprotein translocase YajC [K03210]
secA (AMK02_CH03878): preprotein translocase subunit SecA [K03070; EC 7.4.2.8]
AMK02_CH04077: signal recognition particle-docking FtsY protein [K03110]
secB (AMK02_CH00006): preprotein translocase subunit SecB [K03071]
ffh (AMK02_CH04081): signal recognition particle protein [K03106; EC 3.6.5.4]
